Organism: Pseudomonas aeruginosa
Category: Metabolite Pathway / Metabolic
Propagated by homology from SMP0000841

Description
Galactose can be synthesized through two pathways: melibiose degradation involving an alpha galactosidase and lactose degradation involving a beta galactosidase. Melibiose is first transported inside the cell through the melibiose:Li+/Na+/H+ symporter. Once inside the cell, melibiose is degraded through alpha galactosidase into an alpha-D-galactose and a beta-D-glucose. The beta-D-glucose is phosphorylated by a glucokinase to produce a beta-D-glucose-6-phosphate which can spontaneously be turned into a alpha D glucose 6 phosphate. This alpha D-glucose-6-phosphate is metabolized into a glucose -1-phosphate through a phosphoglucomutase-1. The glucose -1-phosphate is transformed into a uridine diphosphate glucose through UTP--glucose-1-phosphate uridylyltransferase. The product, uridine diphosphate glucose, can undergo a reversible reaction in which it can be turned into uridine diphosphategalactose through an UDP-glucose 4-epimerase. Galactose can also be produced by lactose degradation involving a lactose permease to uptake lactose from the environment and a beta-galactosidase to turn lactose into Beta-D-galactose. Beta-D-galactose can also be uptaken from the environment through a galactose proton symporter. Galactose is degraded through the following process: Beta-D-galactose is introduced into the cytoplasm through a galactose proton symporter, or it can be synthesized from an alpha lactose that is introduced into the cytoplasm through a lactose permease. Alpha lactose interacts with water through a beta-galactosidase resulting in a beta-D-glucose and beta-D-galactose. Beta-D-galactose is isomerized into D-galactose. D-Galactose undergoes phosphorylation through a galactokinase, hence producing galactose 1 phosphate. On the other side of the pathway, a gluose-1-phosphate (product of the interaction of alpha-D-glucose 6-phosphate with a phosphoglucomutase resulting in a alpha-D-glucose-1-phosphate, an isomer of Glucose 1-phosphate, or an isomer of Beta-D-glucose 1-phosphate) interacts with UTP and a hydrogen ion in order to produce a uridine diphosphate glucose. This is followed by the interaction of galactose-1-phosphate with an established amount of uridine diphosphate glucose through a galactose-1-phosphate uridylyltransferase, which in turn output a glucose-1-phosphate and a uridine diphosphate galactose. The glucose -1-phosphate is transformed into a uridine diphosphate glucose through UTP--glucose-1-phosphate uridylyltransferase. The product, uridine diphosphate glucose, can undergo a reversible reaction in which it can be turned into uridine diphosphategalactose through an UDP-glucose 4-epimerase, and so the cycle can keep going as long as more lactose or galactose is imported into the cell

References
PMID 1903398, PMID 7515870, PMID 10984043

Pathway: Galactose Metabolism (SMP0666106)